One subsystem of Mycobacterium_tuberculosis_H37Rv_SEED_model (yw595/SEED), a genome-scale metabolic model of Mycobacterium tuberculosis H37Rv: 8 reactions and 7 genes.

1. N2-Acetyl-L-ornithine:2-oxoglutarate aminotransferase, EC 2.6.1.11
   2-Oxoglutarate + N-Acetylornithine <-> L-Glutamate + 2-Acetamido-5-oxopentanoate  (cytosol)
   Genes: peg.1657

2. N2-Acetyl-L-ornithine:L-glutamate N-acetyltransferase, EC 2.3.1.35
   L-Glutamate + N-Acetylornithine <-> Ornithine + N-Acetyl-L-glutamate  (cytosol)
   Genes: peg.1655

3. Carbamoyl-phosphate:L-ornithine carbamoyltransferase, EC 2.1.3.3
   Ornithine + Carbamoylphosphate -> Phosphate + 2 H+ + Citrulline  (cytosol)
   Genes: peg.1658

4. L-Citrulline:L-aspartate ligase (AMP-forming), EC 6.3.4.5
   ATP + L-Aspartate + Citrulline <-> PPi + AMP + L-Argininosuccinate  (cytosol)
   Genes: peg.1660

5. N-(L-Argininosuccinate) arginie-lyase, EC 4.3.2.1
   L-Argininosuccinate <-> L-Arginine + Fumarate  (cytosol)
   Genes: peg.1661

6. ATP:N-acetyl-L-glutamate 5-phosphotransferase, EC 2.7.2.8
   ATP + H+ + N-Acetyl-L-glutamate <-> ADP + n-acetylglutamyl-phosphate  (cytosol)
   Genes: peg.1656

7. N-Acetyl-L-glutamate-5-semialdehyde:NADP+ 5-oxidoreductase, EC 1.2.1.38
   NADPH + n-acetylglutamyl-phosphate -> NADP + Phosphate + 2-Acetamido-5-oxopentanoate  (cytosol)
   Genes: peg.1654

8. Acetyl-CoA:L-glutamate N-acetyltransferase, EC 2.3.1.1
   Acetyl-CoA + L-Glutamate -> CoA + H+ + N-Acetyl-L-glutamate  (cytosol)
   Genes: peg.1655

Subsystem: Arginine Biosynthesis